One subsystem of AGORA2 Bacteroides thetaiotaomicron CL09T03C10, a genome-scale metabolic model of Bacteroides thetaiotaomicron CL09T03C10, version 2.01: 14 reactions and 14 genes.

1. aldehyde dehydrogenase (aminoacetaldehyde, nad[c]), EC 1.2.1.3
   Aminoacetaldehyde + H2O + NAD+ <=> Glycine + 2 H+ + NADH  (cytosol)
   Genes: HMPREF1057_RS03705
   MetaNetX MNXR27865

2. acetoin dehydrogenase, EC 1.1.1.5
   (R)-Acetoin + NAD+ => Diacetyl + H+ + NADH  (cytosol)
   Genes: HMPREF1057_RS10350
   MetaNetX MNXR15024

3. D-Lactate dehydrogenase irreversible, EC 1.1.2.4, 1.1.2.5
   2 Ferricytochrome c + D-lactate => 2 Ferrocytochrome C + 2 H+ + Pyruvate  (cytosol)
   Genes: HMPREF1057_RS04025
   MetaNetX MNXR68632

4. D-Lactate Dehydrogenase, EC 1.1.1.28
   D-lactate + NAD+ <=> H+ + NADH + Pyruvate  (cytosol)
   Genes: HMPREF1057_RS04025
   Rhea 16372; KEGG R00704; MetaNetX MNXR101037

5. pyruvate formate lyase, EC 2.3.1.54
   CoA + Pyruvate => Acetyl-CoA + Formate  (cytosol)
   Genes: HMPREF1057_RS18490 or HMPREF1057_RS18500
   MetaNetX MNXR4175

6. Acetyl-CoA:carbon-dioxide ligase (ADP-forming), EC 6.4.1.2
   Acetyl-CoA + Carboxybiotin-carboxyl-carrier protein => Holocarboxylase (biotin covalent bound to Lys residue of apoC) + Malonyl-CoA  (cytosol)
   Genes: HMPREF1057_RS02505 and HMPREF1057_RS02505
   MetaNetX MNXR48676

7. Pyruvate-flavodoxin oxidoreductase (EC 1.2.7.-), EC 1.2.7.1
   Acetyl-CoA + CO2 + Reduced ferredoxin <=> CoA + Oxidized ferredoxin + H+ + Pyruvate  (cytosol)
   Genes: HMPREF1057_RS19780
   MetaNetX MNXR84837

8. pyruvate oxidase, EC 1.2.2.2
   H2O + Pyruvate + Ubiquinone-8 => Acetate + CO2 + Ubiquinol-8  (cytosol)
   Genes: HMPREF1057_RS20025
   MetaNetX MNXR55841

9. acetate kinase, EC 2.7.2.1
   Acetate + ATP <=> Acetyl phosphate + ADP  (cytosol)
   Genes: HMPREF1057_RS07905
   MetaNetX MNXR390

10. phosphotransacetylase, EC 2.3.1.8
   Acetyl-CoA + phosphate <=> Acetyl phosphate + CoA  (cytosol)
   Genes: HMPREF1057_RS07910
   MetaNetX MNXR4502

11. D-lactate dehydrogenase, EC 1.1.2.4
   D-lactate + Ubiquinone-8 => Pyruvate + Ubiquinol-8  (cytosol)
   Genes: HMPREF1057_RS04025
   MetaNetX MNXR69308

12. Malic Enzyme (NADP), EC 1.1.1.40
   L-malate + NADP+ => CO2 + NADPH + Pyruvate  (cytosol)
   Genes: HMPREF1057_RS02435
   Rhea 18256; KEGG R00216; MetaNetX MNXR101443

13. Methylglyoxal Synthase, EC 4.2.3.3
   Dihydroxyacetone phosphate => methylglyoxal + phosphate  (cytosol)
   Genes: HMPREF1057_RS01510 or HMPREF1057_RS12370
   Rhea 17940; KEGG R01016; MetaNetX MNXR101551

14. Lactoylglutathione Lyase, EC 4.4.1.5
   Reduced glutathione + methylglyoxal => (R)-S-lactoylglutathionate(1-)  (cytosol)
   Genes: HMPREF1057_RS04050
   Rhea 19072; KEGG R02530; MetaNetX MNXR100355

Subsystem: Pyruvate metabolism